One subsystem of panAcinetobacter_pittii (opencobra/cobratoolbox), a genome-scale metabolic model of an organism or community that the file does not name: 23 reactions and 19 genes.

- L-aspartate + H2O + O2 -> Hydrogen peroxide + Ammonium + Oxaloacetate in the cytosol. L-aspartate oxidase (EC 1.4.3.16, 1.4.3.2), encoded by g.3519.peg.1865.
- L-aspartate + Fumarate -> H+ + Iminoaspartate + Succinate in the cytosol. L-aspartate oxidase (EC 1.5.99), no gene assigned.
- Dihydroxyacetone phosphate + Iminoaspartate -> 2 H2O + phosphate + quinolinate(2-) in the cytosol. quinolinate synthase (EC 2.5.1.72), encoded by 871585.3.peg.3557.
- 2 H+ + 5-Phospho-alpha-D-ribose 1-diphosphate + quinolinate(2-) -> CO2 + Nicotinate D-ribonucleotide + Diphosphate in the cytosol. Nicotinate-Nucleotide Diphosphorylase (Carboxylating) (EC 2.4.2.19), encoded by 871585.3.peg.2962.
- ATP + H+ + Nicotinate D-ribonucleotide -> Deamino-NAD+ + Diphosphate in the cytosol. Nicotinate-Nucleotide Adenylyltransferase (EC 2.7.7.1, 2.7.7.18), no gene assigned.
- ATP + Deamino-NAD+ + Ammonium -> AMP + H+ + NAD+ + Diphosphate in the cytosol. NAD synthase (nh3) (EC 6.3.1.5, 6.3.5.1), encoded by 871585.3.peg.123.
- ATP + Deamino-NAD+ + L-glutamine + H2O -> AMP + L-glutamate + H+ + NAD+ + Diphosphate in the cytosol. NAD Synthase (Glutamine-Hydrolysing) (EC 6.3.5.1), encoded by g.3519.peg.848.
- 5,6-Dimethylbenzimidazole + Nicotinate D-ribonucleotide -> N1-(5-Phospho-alpha-D-ribosyl)-5,6-dimethylbenzimidazole + H+ + Nicotinate in the cytosol. Nicotinate-nucleotide dimethylbenzimidazole phosphoribosyltransferase (EC 2.4.2.21), encoded by g.3519.peg.486.
- H+ + Nicotinate + 5-Phospho-alpha-D-ribose 1-diphosphate -> Nicotinate D-ribonucleotide + Diphosphate in the cytosol. NAPRTase (EC 2.4.2.11), encoded by g.3519.peg.2316.
- H2O + Nicotinate D-ribonucleotide -> Nicotinate D-ribonucleoside + phosphate in the cytosol. Nicotinate D-Ribonucleotide Phosphohydrolase (EC 3.1.3.-, 3.1.3.5), encoded by g.3519.peg.249.
- H+ + Nicotinate + alpha-D-Ribose 1-phosphate <-> Nicotinate D-ribonucleoside + phosphate in the cytosol. nucleotide phosphatase (EC 2.4.2.1), encoded by g.3519.peg.2443.
- L-aspartate + O2 -> Hydrogen peroxide + H+ + Iminoaspartate in the cytosol. L-aspartate oxidase (EC 1.4.3.16), encoded by g.3519.peg.1865.
- L-aspartate + FMN -> Reduced FMN + H+ + Iminoaspartate in the cytosol. L-aspartate oxidase, encoded by 871585.3.peg.1994.
- ATP + NAD+ -> ADP + H+ + NADP+ in the cytosol. NAD Kinase (EC 2.7.1.23), encoded by g.3519.peg.633.
- dTTP + NAD+ -> dTDP + H+ + NADP+ in the cytosol. NAD kinase (dTTP) (EC 2.7.1.23), encoded by g.3519.peg.633.
- H2O + NAD+ -> ADPribose + H+ + Nicotinamide in the cytosol. NAD Nucleosidase (EC 3.2.2.5, 3.2.2.6, 3.5.1.-), no gene assigned.
- H+ + Nicotinamide + 5-Phospho-alpha-D-ribose 1-diphosphate -> NMN + Diphosphate in the cytosol. Nicotinamide Ribotide (NMN) Synthetase (EC 2.4.2.12), encoded by g.3519.peg.454.
- ATP + H+ + NMN -> NAD+ + Diphosphate in the cytosol. nicotinamide-nucleotide adenylyltransferase (EC 2.7.7.1, 2.7.7.18), encoded by g.3519.peg.1235.
- ADP + H+ + NMN -> ATP + N-Ribosylnicotinamide in the cytosol. NMN phosphatase, encoded by g.3519.peg.2800.
- phosphate + N-Ribosylnicotinamide <-> H+ + Nicotinamide + alpha-D-Ribose 1-phosphate in the cytosol. Purine-Nucleoside Phosphorylase (EC 2.4.2, 2.4.2.1), encoded by g.3519.peg.2443.
- H2O + Nicotinamide -> Nicotinate + Ammonium in the cytosol. nicotinamidase (EC 3.5.1.19), encoded by g.3519.peg.2840.
- NAD+ + NADPH <-> NADH + NADP+ in the cytosol. NAD(P) transhydrogenase (B-specific), encoded by g.3519.peg.128 or (g.3519.peg.2890 or g.3519.peg.2983) or g.3519.peg.2767.
- 2 H+ [extracellular space] + NADH [cytosol] + NADP+ [cytosol] -> 2 H+ [cytosol] + NAD+ [cytosol] + NADPH [cytosol]. NAD(P) transhydrogenase (EC 1.6.1.1), encoded by (g.3519.peg.2767 and (g.3519.peg.2890 or g.3519.peg.2983)) or g.3519.peg.128.

Genes: g.3519.peg.1865, 871585.3.peg.1994, g.3519.peg.633, 871585.3.peg.123, g.3519.peg.848, g.3519.peg.2316, g.3519.peg.1235, g.3519.peg.2800, g.3519.peg.454, g.3519.peg.2840, g.3519.peg.486, 871585.3.peg.2962, g.3519.peg.2443, g.3519.peg.249, 871585.3.peg.3557, g.3519.peg.128, g.3519.peg.2890, g.3519.peg.2983, g.3519.peg.2767

Subsystem: NAD metabolism